One subsystem of Lactobacillus plantarum strain Nizo2753 (Tjmoutinho/Lactobacillus), a genome-scale metabolic model of Lactiplantibacillus plantarum: 7 reactions and 4 genes.
The model file names no subsystems; reactions are grouped by the subsystem or pathway that their identifiers have in BiGG, VMH, KEGG or MetaCyc, so a group may be only a fragment of its pathway.

1. N6-Acetyl-LL-2,6-diaminoheptanedioate amidohydrolase, EC 3.5.1.47
   H2O + N-acetyl-LL-2,6-diaminopimelate <-> Acetate + LL-2,6-Diaminopimelate  (cytosol)
   Genes: 1590_._209_._peg_._2680

2. LL-2,6-Diaminoheptanedioate 2-epimerase, EC 5.1.1.7
   LL-2,6-Diaminopimelate <-> meso-2,6-Diaminopimelate  (cytosol)
   Genes: 1590_._209_._peg_._19

3. meso-2,6-diaminoheptanedioate carboxy-lyase (L-lysine-forming), EC 4.1.1.20
   H+ + meso-2,6-Diaminopimelate <-> CO2 + L-Lysine  (cytosol)
   Genes: 1590_._209_._peg_._422

4. UDP-N-acetylmuramoyl-L-alanyl-D-glutamate:(L)-meso-2,6-diaminoheptanedioate gamma-ligase (ADP-forming), EC 6.3.2.13
   ATP + meso-2,6-Diaminopimelate + UDP-N-acetylmuramoyl-L-alanyl-D-glutamate -> ADP + Phosphate + H+ + UDP-N-acetylmuramoyl-L-alanyl-D-gamma-glutamyl-meso-2-6-diaminopimelate  (cytosol)

5. UDP-N-acetylmuramoyl-L-alanyl-D-glutamyl-meso-2,6-diaminoheptanedioate:D-alanyl-D-alanine ligase(ADP-forming), EC 6.3.2.10, 6.3.2.15
   ATP + Ala-Ala + UDP-N-acetylmuramoyl-L-alanyl-D-gamma-glutamyl-meso-2-6-diaminopimelate -> ADP + Phosphate + H+ + UDP-N-acetylmuramoyl-L-alanyl-D-glutamyl-6-carboxy-L-lysyl-D-alanyl- D-alanine  (cytosol)

6. rxn03012, EC 3.5.99.-
   L-2-Amino-6-oxopimelate -> H2O + H+ + tetrahydrodipicolinate  (cytosol)

7. Acetyl-CoA:L-2,3,4,5-tetrahydrodipicolinate N2-acetyltransferase, EC 2.3.1.89
   H2O + Acetyl-CoA + tetrahydrodipicolinate <-> CoA + L-2-Acetamido-6-oxopimelate  (cytosol)
   Genes: 1590_._209_._peg_._2681

Subsystem: Lysine biosynthesis